One subsystem of AGORA2 Eubacterium rectale ERR1022318, a genome-scale metabolic model of Eubacterium rectale ERR1022318, version 2.01: 5 reactions and 7 genes.

1. b-galactosidase, EC 3.2.1.23
   H2O + Lactose => D-Galactose + D-glucose  (cytosol)
   Genes: ERR1022318.contigs.RAST.CDS.2803 or ERR1022318.contigs.RAST.CDS.2572 or ERR1022318.contigs.RAST.CDS.2749 or ERR1022318.contigs.RAST.CDS.352
   MetaNetX MNXR93705

2. Galactokinase, EC 2.7.1.6
   ATP + D-Galactose => ADP + D-galactopyranose 1-phosphate + H+  (cytosol)
   Genes: ERR1022318.contigs.RAST.CDS.2747
   MetaNetX MNXR32659

3. Galactose-1-Phosphate Uridylyltransferase, EC 2.7.7.10, 2.7.7.64
   D-galactopyranose 1-phosphate + H+ + UTP <=> Diphosphate + UDP-D-galactose(2-)  (cytosol)
   Genes: ERR1022318.contigs.RAST.CDS.2746
   Rhea 14212; KEGG R00502; MetaNetX MNXR100014

4. UDPglucose 4-Epimerase, EC 5.1.3.2
   UDPglucose <=> UDP-D-galactose(2-)  (cytosol)
   Genes: ERR1022318.contigs.RAST.CDS.2967
   KEGG R00291; MetaNetX MNXR105057

5. UDPglucose-Hexose-1-Phosphate Uridylyltransferase, EC 2.7.7.12
   D-galactopyranose 1-phosphate + UDPglucose <=> D-Glucose 1-phosphate + UDP-D-galactose(2-)  (cytosol)
   KEGG R00955; MetaNetX MNXR105090

Genes: ERR1022318.contigs.RAST.CDS.2747, ERR1022318.contigs.RAST.CDS.2746, ERR1022318.contigs.RAST.CDS.2803, ERR1022318.contigs.RAST.CDS.2572, ERR1022318.contigs.RAST.CDS.2749, ERR1022318.contigs.RAST.CDS.352, ERR1022318.contigs.RAST.CDS.2967

Subsystem: Galactose metabolism